Cardiolipin Biosynthesis CL(i-13:0/i-12:0/a-21:0/i-12:0)[rac] (SMP0376716)

Organism: Homo sapiens
Category: Metabolite Pathway / Metabolic

Description:
Cardiolipin (CL) is an important component of the inner mitochondrial membrane where it constitutes about 20% of the total lipid composition. It is essential for the optimal function of numerous enzymes that are involved in mitochondrial energy metabolism (Wikipedia). Cardiolipin biosynthesis occurs mainly in the mitochondria, but there also exists an alternative synthesis route for CDP-diacylglycerol that takes place in the endoplasmic reticulum. This second route may supplement this pathway. All membrane-localized enzymes are coloured dark green in the image. First, dihydroxyacetone phosphate (or glycerone phosphate) from glycolysis is used by the cytosolic enzyme glycerol-3-phosphate dehydrogenase [NAD(+)] to synthesize sn-glycerol 3-phosphate. Second, the mitochondrial outer membrane enzyme glycerol-3-phosphate acyltransferase esterifies an acyl-group to the sn-1 position of sn-glycerol 3-phosphate to form 1-acyl-sn-glycerol 3-phosphate (lysophosphatidic acid or LPA). Third, the enzyme 1-acyl-sn-glycerol-3-phosphate acyltransferase converts LPA into phosphatidic acid (PA or 1,2-diacyl-sn-glycerol 3-phosphate) by esterifying an acyl-group to the sn-2 position of the glycerol backbone. PA is then transferred to the inner mitochondrial membrane to continue cardiolipin synthesis. Fourth, magnesium-dependent phosphatidate cytidylyltransferase catalyzes the conversion of PA into CDP-diacylglycerol. Fifth, CDP-diacylglycerol--glycerol-3-phosphate 3-phosphatidyltransferase synthesizes phosphatidylglycerophosphate (PGP). Sixth, phosphatidylglycerophosphatase and protein-tyrosine phosphatase dephosphorylates PGP to form phosphatidylglycerol (PG). Last, cardiolipin synthase catalyzes the synthesis of cardiolipin by transferring a phosphatidyl group from a second CDP-diacylglycerol to PG. It requires a divalent metal cation cofactor.

Proteins:
Glycerol-3-phosphate dehydrogenase [NAD(+)], cytoplasmic (GPD1, P21695); 1-Acyl-sn-glycerol-3-phosphate acyltransferase epsilon (AGPAT5, Q9NUQ2); Phosphatidate cytidylyltransferase 2 (CDS2, O95674); CDP-diacylglycerol--glycerol-3-phosphate 3-phosphatidyltransferase, mitochondrial (PGS1, Q32NB8); Phosphatidylglycerophosphatase and protein-tyrosine phosphatase 1 (PTPMT1, Q8WUK0); Cardiolipin synthase (CRLS1, Q9UJA2); Glycerol-3-phosphate acyltransferase

Genes in the diagram:
GPAM

Metabolites:
CDP-DG(a-21:0/i-12:0); CDP-DG(i-13:0/i-12:0); Coenzyme A; Cytidine monophosphate; Cytidine triphosphate; Dihydroxyacetone phosphate; Glycerol 3-phosphate; Hydrogen Ion; Isododecanoyl-CoA; Isotridecanoyl-CoA; LysoPA(i-13:0/0:0); NAD; NADH; PA(i-13:0/i-12:0); PG(16:0/16:0); PGP(i-13:0/i-12:0); Phosphate; Pyrophosphate; Water

Reactions among these elements:
1. Dihydroxyacetone phosphate + NADH => Glycerol 3-phosphate + NAD; enzyme: Glycerol-3-phosphate dehydrogenase [NAD(+)], cytoplasmic (GPD1)
2. Isotridecanoyl-CoA + Glycerol 3-phosphate => Coenzyme A + LysoPA(i-13:0/0:0); enzyme: Glycerol-3-phosphate acyltransferase (GPAM)
3. LysoPA(i-13:0/0:0) + Isododecanoyl-CoA => PA(i-13:0/i-12:0) + Coenzyme A; enzyme: 1-Acyl-sn-glycerol-3-phosphate acyltransferase epsilon (AGPAT5)
4. Cytidine triphosphate + PA(i-13:0/i-12:0) => Pyrophosphate + CDP-DG(i-13:0/i-12:0); enzyme: Phosphatidate cytidylyltransferase 2 (CDS2)
5. CDP-DG(i-13:0/i-12:0) + Glycerol 3-phosphate => PGP(i-13:0/i-12:0) + Cytidine monophosphate; enzyme: CDP-diacylglycerol--glycerol-3-phosphate 3-phosphatidyltransferase, mitochondrial (PGS1)

References:
PMID 16678169, PMID 21173190, PMID 22409430, PMID 18238778, PMID 16460752, PMID 24549054, PMID 7772607, PMID 14702039, PMID 17974005